bin.9.permissive (franciscozorrilla/metaGEM): Amino acids and related molecules
Organism: an organism or community that the file does not name
9 reactions and 2 genes.
The model file names no subsystems; reactions are grouped by the subsystem or pathway that their identifiers have in BiGG, VMH, KEGG or MetaCyc, so a group may be only a fragment of its pathway.

reaction | equation | compartment | EC | gene rule | PMID
Acetylornithine deacetylase | N2-Acetyl-L-ornithine + H2O => Acetate + L Ornithine | cytosol | 3.5.1.14, 3.5.1.16 | - | -
Ornithine carbamoyltransferase | Carbamoyl phosphate + L Ornithine <=> L-Citrulline + H+ + Phosphate | cytosol | 2.1.3.3 | - | -
Dihydroxy acid dehydratase  2 3 dihydroxy 3 methylpentanoate | (R)-2,3-Dihydroxy-3-methylpentanoate => H2O + R 2 Oxo 3 methylpentanoate | cytosol | - | NODE_106_length_3311_cov_3_024570 | -
Isoleucine dehydrogenase | H2O + L-Isoleucine + NAD+ <=> H+ + NADH + Ammonium + R 2 Oxo 3 methylpentanoate | cytosol | 1.4.1.20, 1.4.1.9 | - | -
Imidazoleglycerol phosphate dehydratase | D-erythro-1-(Imidazol-4-yl)glycerol 3-phosphate + H+ => H2O + 3-(Imidazol-4-yl)-2-oxopropyl phosphate | cytosol | 4.2.1.19 | - | -
Phosphoribosyl AMP cyclohydrolase | H+ + H2O + 1-(5-Phosphoribosyl)-AMP => 1-(5-Phosphoribosyl)-5-[(5-phosphoribosylamino)methylideneamino]imidazole-4-carboxamide | cytosol | 3.5.4.19 | - | -
2 keto 4 methylthiobutyrate transamination | L-Aspartate + 2-keto-4-methylthiobutyrate => L-Methionine + Oxaloacetate | cytosol | - | - | -
L methionine R oxide  H2O2 | Hydrogen peroxide + L-Methionine => H2O + L methionine R oxide | cytosol | - | NODE_105_length_3314_cov_2_704511 | -
L methionine R oxide reductase  trdrd | Reduced thioredoxin + L methionine R oxide => H2O + L-Methionine + Oxidized thioredoxin | cytosol | - | NODE_105_length_3314_cov_2_704511 | -

Genes: NODE_106_length_3311_cov_3_024570, NODE_105_length_3314_cov_2_704511